49688 (SBRG/Pseudomonas_putida_GEMs): TCA cycle
Organism: an organism or community that the file does not name
3 reactions and 5 genes.
The model file names no subsystems; reactions are grouped by the subsystem or pathway that their identifiers have in BiGG, VMH, KEGG or MetaCyc, so a group may be only a fragment of its pathway.

reaction | equation | compartment | EC | gene rule | PMID
pyruvate carboxylase | ATP + Bicarbonate + Pyruvate → ADP + H+ + Oxaloacetate + Phosphate | cytosol | 6.4.1.1 | PP_5347 and PP_5346 | -
Pyruvate dehydrogenase dihydrolipoamide dehydrogenase reversible | Dihydrolipoamide + NAD+ ⇌ H+ + Lipoamide + NADH | cytosol | 1.8.1.4 | PP_5366 or PP_4187 | -
oxoglutarate dehydrogenase lipoamide | 2-Oxoglutarate + H+ + Lipoamide → CO2 + S Succinyldihydrolipoamide | cytosol | 1.2.4.2 | PP_4189 | -

Genes: PP_4189, PP_5347, PP_5346, PP_5366, PP_4187